Sulfur cycle - Virgibacillus necropolis
KEGG pathway vne01320
Organism: Virgibacillus necropolis (Prokaryotes > Bacteria > Bacilli > Virgibacillus)
Derived from the reference map by orthology, which does not show that the pathway is active here.
Class: Pathway map

## Assimilatory sulfate reduction, sulfate => H2S (module M00176, complete in this genome)
1. Sulfate => Adenylyl sulfate. ATP + Sulfate <=> Diphosphate + Adenylyl sulfate (R00529, EC 2.7.7.4). Catalysed by sulfate adenylyltransferase: sat (CFK40_18080).
2. Adenylyl sulfate => 3'-Phosphoadenylyl sulfate. ATP + Adenylyl sulfate <=> ADP + 3'-Phosphoadenylyl sulfate (R00509, EC 2.7.1.25). Catalysed by adenylylsulfate kinase: cysC (CFK40_18070).
3. 3'-Phosphoadenylyl sulfate => Sulfite. Thioredoxin + 3'-Phosphoadenylyl sulfate <=> Thioredoxin disulfide + Sulfite + Adenosine 3',5'-bisphosphate (R02021, EC 1.8.4.8). Catalysed by phosphoadenosine phosphosulfate reductase: CFK40_18115.
4. Sulfite => Hydrogen sulfide. Hydrogen sulfide + 3 NADP+ + 3 H2O <=> Sulfite + 3 NADPH + 3 H+ (R00858, EC 1.8.1.2). Catalysed by sulfite reductase (NADPH) flavoprotein alpha-component: CFK40_18110; sulfite reductase (NADPH) hemoprotein beta-component: cysI (CFK40_18105).

## Further reactions
* Hydrogen sulfide => L-Cysteine. O-Acetyl-L-serine + Hydrogen sulfide <=> L-Cysteine + Acetate (R00897, EC 2.5.1.47). Catalysed by cysteine synthase: cysK (CFK40_01220), cysK (CFK40_05440).

## Modules complete in this genome
* Cysteine biosynthesis, serine => cysteine (M00021)
* Assimilatory sulfate reduction, sulfate => H2S (M00176)
